# Cardiolipin Biosynthesis CL(15:0/a-21:0/i-21:0/25:0) (SMP0300860)

Organism: Mus musculus
Category: Metabolite Pathway / Metabolic

## Description
Cardiolipin (CL) is an important component of the inner mitochondrial membrane where it constitutes about 20% of the total lipid composition. It is essential for the optimal function of numerous enzymes that are involved in mitochondrial energy metabolism (Wikipedia). Cardiolipin biosynthesis occurs mainly in the mitochondria, but there also exists an alternative synthesis route for CDP-diacylglycerol that takes place in the endoplasmic reticulum. This second route may supplement this pathway. All membrane-localized enzymes are coloured dark green in the image. First, dihydroxyacetone phosphate (or glycerone phosphate) from glycolysis is used by the cytosolic enzyme glycerol-3-phosphate dehydrogenase [NAD(+)] to synthesize sn-glycerol 3-phosphate. Second, the mitochondrial outer membrane enzyme glycerol-3-phosphate acyltransferase esterifies an acyl-group to the sn-1 position of sn-glycerol 3-phosphate to form 1-acyl-sn-glycerol 3-phosphate (lysophosphatidic acid or LPA). Third, the enzyme 1-acyl-sn-glycerol-3-phosphate acyltransferase converts LPA into phosphatidic acid (PA or 1,2-diacyl-sn-glycerol 3-phosphate) by esterifying an acyl-group to the sn-2 position of the glycerol backbone. PA is then transferred to the inner mitochondrial membrane to continue cardiolipin synthesis. Fourth, magnesium-dependent phosphatidate cytidylyltransferase catalyzes the conversion of PA into CDP-diacylglycerol. Fifth, CDP-diacylglycerol--glycerol-3-phosphate 3-phosphatidyltransferase synthesizes phosphatidylglycerophosphate (PGP). Sixth, phosphatidylglycerophosphatase and protein-tyrosine phosphatase dephosphorylates PGP to form phosphatidylglycerol (PG). Last, cardiolipin synthase catalyzes the synthesis of cardiolipin by transferring a phosphatidyl group from a second CDP-diacylglycerol to PG. It requires a divalent metal cation cofactor.

## Reactions among these elements
1. Dihydroxyacetone phosphate + NADH => Glycerol 3-phosphate + NAD; catalyst: Glycerol-3-phosphate dehydrogenase [NAD(+)], cytoplasmic (Gpd1)
2. CDP-DG(15:0/15:0) + Glycerol 3-phosphate => PGP(15:0/15:0) + Cytidine monophosphate; catalyst: CDP-diacylglycerol--glycerol-3-phosphate 3-phosphatidyltransferase, mitochondrial

## Proteins
Glycerol-3-phosphate dehydrogenase [NAD(+)], cytoplasmic (Gpd1, P13707); Glycerol-3-phosphate dehydrogenase [NAD(+)], cytoplasmic (Gpd1, Q5DTS5); 1-Acyl-sn-glycerol-3-phosphate acyltransferase epsilon (Agpat5, Q9D1E8); 1-acyl-sn-glycerol-3-phosphate acyltransferase epsilon (Agpat5, Q8CGN6); Phosphatidate cytidylyltransferase 2 (Cds2, Q99L43); Phosphatidate cytidylyltransferase 2 (Cds2, Q6NSU1); CDP-diacylglycerol--glycerol-3-phosphate 3-phosphatidyltransferase, mitochondrial (Pgs1, Q8BHF7); CDP-diacylglycerol--glycerol-3-phosphate 3-phosphatidyltransferase, mitochondrial (Pgs1, Q8R4R7); Phosphatidylglycerophosphatase and protein-tyrosine phosphatase 1 (Ptpmt1, Q66GT5); Phosphatidylglycerophosphatase and protein-tyrosine phosphatase 1 (Ptpmt1, Q9D622); Glycerol-3-phosphate acyltransferase; Cardiolipin synthase

## Genes in the diagram
Gpam, Crls1

## Metabolites
CDP-DG(15:0/15:0); Coenzyme A; Cytidine monophosphate; Cytidine triphosphate; Dihydroxyacetone phosphate; Glycerol 3-phosphate; Hydrogen Ion; LysoPA(15:0/0:0); NAD; NADH; Oleoyl-CoA; PA(15:0/15:0); PG(16:0/16:0); PGP(15:0/15:0); Phosphate; Pyrophosphate; Tetradecanoyl-CoA ; Water

## References
PMID 3027100, PMID 3755721, PMID 3015943, PMID 1721057, PMID 16682971, PMID 16141072